EMBL GEMs Curtobacterium flaccumfaciens UCD AKU: Glutamate metabolism
Organism: Curtobacterium flaccumfaciens UCD AKU
4 reactions and 5 genes.
The model file names no subsystems; reactions are grouped by the subsystem or pathway that their identifiers have in BiGG, VMH, KEGG or MetaCyc, so a group may be only a fragment of its pathway.

1. Glutaminase, EC 6.3.5.5
   L-Glutamine + H2O → L-Glutamate + Ammonium  (periplasm)
   Genes: WP_017888140.1

2. Glutamine synthetase, EC 6.3.1.2
   ATP + L-Glutamate + Ammonium → ADP + L-Glutamine + H+ + Phosphate  (cytosol)
   Genes: WP_017886082.1

3. Glutaminase, EC 6.3.5.5
   L-Glutamine + H2O → L-Glutamate + Ammonium  (cytosol)
   Genes: WP_017885967.1 or WP_017888140.1

4. Glutamate synthase (NADPH), EC 1.4.1.13
   2-Oxoglutarate + L-Glutamine + H+ + NADPH → 2 L-Glutamate + NADP+  (cytosol)
   Genes: WP_017887205.1 and WP_017887206.1

Genes: WP_017886082.1, WP_017885967.1, WP_017888140.1, WP_017887205.1, WP_017887206.1